Pathway: Metabolic pathways - Phormidium yuhuli (part 5 of 6)
KEGG pathway pyh01100
Organism: Phormidium yuhuli (Prokaryotes > Bacteria > Cyanobacteriota > Phormidium)
The steps and any description are KEGG's general ones. This genome's genes are matched to them by orthology.
Only part of this genome's gene assignments is listed here.

## Further reactions
Ubiquinone + NADH + H+ => Ubiquinol + NAD+. Ubiquinone + NADH + H+ + 4 H+ <=> Ubiquinol + NAD+ + 4 H+ (R11945, EC 7.1.1.2). Catalysed by NAD(P)H-quinone oxidoreductase subunit 1: nuoH (NEA10_05760); NAD(P)H-quinone oxidoreductase subunit 2: NEA10_07235; NAD(P)H-quinone oxidoreductase subunit 3: ndhC (NEA10_04640); NAD(P)H-quinone oxidoreductase subunit 4: NEA10_07275, NEA10_08595, ndhD1 (NEA10_10995), NEA10_11055; NAD(P)H-quinone oxidoreductase subunit 4L: nuoK (NEA10_05775); NAD(P)H-quinone oxidoreductase subunit 5: NEA10_07280, NEA10_08590, NEA10_10990; NAD(P)H-quinone oxidoreductase subunit 6: NEA10_05770; NAD(P)H-quinone oxidoreductase subunit H: NEA10_00325; NAD(P)H-quinone oxidoreductase subunit I: ndhI (NEA10_05765); NAD(P)H-quinone oxidoreductase subunit J: NEA10_04630; NAD(P)H-quinone oxidoreductase subunit K: NEA10_04635; NAD(P)H-quinone oxidoreductase subunit L: NEA10_19920; NAD(P)H-quinone oxidoreductase subunit M: NEA10_08865; NAD(P)H-quinone oxidoreductase subunit N: NEA10_03985, NEA10_03995; bidirectional [NiFe] hydrogenase diaphorase subunit: hoxE (NEA10_05445); bidirectional [NiFe] hydrogenase diaphorase subunit: NEA10_05440; bidirectional [NiFe] hydrogenase diaphorase subunit: hoxU (NEA10_05435).
D-Ribose 5-phosphate <=> 5-Phospho-alpha-D-ribose 1-diphosphate. ATP + D-Ribose 5-phosphate <=> AMP + 5-Phospho-alpha-D-ribose 1-diphosphate (R01049, EC 2.7.6.1). Catalysed by ribose-phosphate pyrophosphokinase: NEA10_12605.
Plastoquinol + Oxidized plastocyanin => Plastoquinone + Reduced plastocyanin. Plastoquinol + 2 Oxidized plastocyanin + 2 H+ <=> Plastoquinone + 2 Reduced plastocyanin + 4 H+ (R03817, EC 7.1.1.6). Catalysed by cytochrome b6-f complex iron-sulfur subunit: NEA10_16350.
Plastoquinone + H2O => Plastoquinol + Oxygen. 2 H2O + 2 Plastoquinone + 4 hn <=> Oxygen + 2 Plastoquinol (R09503, EC 1.10.3.9). Catalysed by photosystem II P680 reaction center D1 protein: psbA (NEA10_09840), psbA (NEA10_19000); photosystem II P680 reaction center D2 protein: psbD (NEA10_01625), psbD (NEA10_10085).
Reduced plastocyanin + Oxidized ferredoxin => Oxidized plastocyanin + Reduced ferredoxin. Reduced plastocyanin + Oxidized ferredoxin + hn <=> Oxidized plastocyanin + Reduced ferredoxin (R09542, EC 1.97.1.12). Catalysed by photosystem I P700 chlorophyll a apoprotein A1: psaA (NEA10_08775); photosystem I P700 chlorophyll a apoprotein A2: psaB (NEA10_08780); photosystem I iron-sulfur center: psaC (NEA10_15685).
2-Oxoadipate <=> Glutaryl-CoA. 2-Oxoadipate + CoA + NAD+ <=> Glutaryl-CoA + CO2 + NADH + H+ (R01933, EC 1.2.1.-). Catalysed by dihydrolipoyl dehydrogenase: lpdA.
Malonyl-[acyl-carrier protein] + Hexadecanoyl-[acp] <=> 3-Oxostearoyl-[acp]. Hexadecanoyl-[acp] + Malonyl-[acyl-carrier protein] <=> 3-Oxostearoyl-[acp] + Acyl-carrier protein + CO2 (R07762, EC 2.3.1.179). Catalysed by 3-oxoacyl-[acyl-carrier-protein] synthase II: NEA10_01610, fabF.
3-Oxostearoyl-[acp] <=> (3R)-3-Hydroxyoctadecanoyl-[acyl-carrier protein]. 3-Oxostearoyl-[acp] + NADPH + H+ <=> (3R)-3-Hydroxyoctadecanoyl-[acyl-carrier protein] + NADP+ (R07763, EC 1.1.1.100). Catalysed by 3-oxoacyl-[acyl-carrier protein] reductase: fabG.
(3R)-3-Hydroxyoctadecanoyl-[acyl-carrier protein] <=> (2E)-Octadecenoyl-[acp]. (3R)-3-Hydroxyoctadecanoyl-[acyl-carrier protein] <=> (2E)-Octadecenoyl-[acp] + H2O (R07764, EC 2.3.1.-, 4.2.1.-). Catalysed by 3-hydroxyacyl-[acyl-carrier-protein] dehydratase: fabZ.
(2E)-Octadecenoyl-[acp] <=> Octadecanoyl-[acyl-carrier protein]. (2E)-Octadecenoyl-[acp] + NADH + H+ <=> Octadecanoyl-[acyl-carrier protein] + NAD+ (R07765, EC 1.3.1.9). Catalysed by enoyl-[acyl-carrier protein] reductase I: fabI.
Octanoic acid <=> [Lipoyl-carrier protein E2]-N6-octanoyl-L-lysine. ATP + Octanoic acid + Lipoyl-carrier protein E2 <=> [Lipoyl-carrier protein E2]-N6-octanoyl-L-lysine + AMP + Diphosphate (R12429, EC 6.3.1.20). Catalysed by lipoate---protein ligase: NEA10_20180.
Retinol <=> Retinal. Retinol + NAD+ <=> Retinal + NADH + H+ (R02124, EC 1.1.1.1). Catalysed by S-(hydroxymethyl)glutathione dehydrogenase / alcohol dehydrogenase: NEA10_04770.
2,5-Dichloro-4-oxohex-2-enedioate <=> 2,5-Dichloro-carboxymethylenebut-2-en-4-olide. 2,5-Dichloro-carboxymethylenebut-2-en-4-olide + H2O <=> 2,5-Dichloro-4-oxohex-2-enedioate (R06835, EC 3.1.1.45). Catalysed by carboxymethylenebutenolidase: NEA10_13475.
L-Glutamate <=> L-Glutamine. L-Glutamine + H2O <=> L-Glutamate + Ammonia (R00256, EC 3.5.1.2, 6.3.5.5). Catalysed by carbamoyl-phosphate synthase large subunit: carB; carbamoyl-phosphate synthase small subunit: carA; phosphoribosylformylglycinamidine synthase subunit PurQ / glutaminase: purQ.
L-Glutamate <=> D-Glutamate (R00260, EC 5.1.1.3). Catalysed by glutamate racemase: murI (NEA10_18485).
L-Glutamate <=> (S)-1-Pyrroline-5-carboxylate. (S)-1-Pyrroline-5-carboxylate + NAD+ + 2 H2O <=> L-Glutamate + NADH + H+ (R00707, EC 1.2.1.88). Catalysed by RHH-type transcriptional regulator, proline utilization regulon repressor / proline dehydrogenase / delta 1-pyrroline-5-carboxylate dehydrogenase: pruA.
(4R)-4-Hydroxy-2-oxoglutarate <=> L-erythro-4-Hydroxyglutamate. L-erythro-4-Hydroxyglutamate + 2-Oxoglutarate <=> (4R)-4-Hydroxy-2-oxoglutarate + L-Glutamate (R05052, EC 2.6.1.1). Catalysed by aspartate aminotransferase: NEA10_07520.
L-erythro-4-Hydroxyglutamate <=> L-1-Pyrroline-3-hydroxy-5-carboxylate. L-1-Pyrroline-3-hydroxy-5-carboxylate + NAD+ + 2 H2O <=> L-erythro-4-Hydroxyglutamate + NADH + H+ (R04444, EC 1.2.1.88). Catalysed by RHH-type transcriptional regulator, proline utilization regulon repressor / proline dehydrogenase / delta 1-pyrroline-5-carboxylate dehydrogenase: pruA.
L-erythro-4-Hydroxyglutamate <=> L-1-Pyrroline-3-hydroxy-5-carboxylate. L-1-Pyrroline-3-hydroxy-5-carboxylate + NADP+ + 2 H2O <=> L-erythro-4-Hydroxyglutamate + NADPH + H+ (R04445, EC 1.2.1.88). Catalysed by RHH-type transcriptional regulator, proline utilization regulon repressor / proline dehydrogenase / delta 1-pyrroline-5-carboxylate dehydrogenase: pruA.
L-erythro-4-Hydroxyglutamate <=> L-4-Hydroxyglutamate semialdehyde. L-erythro-4-Hydroxyglutamate + NADH + H+ <=> L-4-Hydroxyglutamate semialdehyde + NAD+ + H2O (R05051, EC 1.2.1.88). Catalysed by RHH-type transcriptional regulator, proline utilization regulon repressor / proline dehydrogenase / delta 1-pyrroline-5-carboxylate dehydrogenase: pruA.
Glyoxylate <=> Glycolate. Glycolate + Acceptor <=> Glyoxylate + Reduced acceptor (R00476, EC 1.1.99.14). Catalysed by glycolate dehydrogenase FAD-linked subunit: glcD; glycolate dehydrogenase FAD-binding subunit: NEA10_01230; glycolate dehydrogenase iron-sulfur subunit: NEA10_01240.
Ammonia <=> Hydroxylamine. Ammonia + NAD+ + H2O <=> Hydroxylamine + NADH + H+ (R00143, EC 1.7.99.1). Catalysed by hydroxylamine reductase: hcp (NEA10_10700).
Acetate <=> Acetyl adenylate. ATP + Acetate <=> Diphosphate + Acetyl adenylate (R00316, EC 6.2.1.1). Catalysed by acetyl-CoA synthetase: acs.
Acetyl adenylate <=> Acetyl-CoA. Acetyl adenylate + CoA <=> AMP + Acetyl-CoA (R00236, EC 6.2.1.1). Catalysed by acetyl-CoA synthetase: acs.
Acetaldehyde <=> Acetate. Acetaldehyde + NAD+ + H2O <=> Acetate + NADH + H+ (R00710, EC 1.2.1.3). Catalysed by aldehyde dehydrogenase (NAD+): NEA10_16760.
Acetyl phosphate <=> Acetate. Acetyl phosphate + H2O <=> Acetate + Orthophosphate (R00317, EC 3.6.1.7). Catalysed by acylphosphatase: NEA10_07225.
Pyruvate <=> Acetyl-CoA. Acetyl-CoA + Formate <=> CoA + Pyruvate (R00212, EC 2.3.1.54). Catalysed by formate C-acetyltransferase: pflB (NEA10_02980).
Pyruvate <=> (S)-Lactate. (S)-Lactate + NAD+ <=> Pyruvate + NADH + H+ (R00703, EC 1.1.1.27). Catalysed by L-lactate dehydrogenase: NEA10_14080.
L-Cysteate <=> 3-Sulfopyruvate. L-Cysteate + 2-Oxoglutarate <=> 3-Sulfopyruvate + L-Glutamate (R02433, EC 2.6.1.1). Catalysed by aspartate aminotransferase: NEA10_07520.
D-Alanine <=> D-Alanyl-D-alanine. ATP + 2 D-Alanine <=> ADP + Orthophosphate + D-Alanyl-D-alanine (R01150, EC 6.3.2.4). Catalysed by D-alanine-D-alanine ligase: NEA10_07185, NEA10_11500.
3-Sulfinylpyruvate <=> 3-Sulfino-L-alanine. 3-Sulfino-L-alanine + 2-Oxoglutarate <=> 3-Sulfinylpyruvate + L-Glutamate (R02619, EC 2.6.1.1). Catalysed by aspartate aminotransferase: NEA10_07520.
L-Cysteine + [Enzyme]-cysteine <=> [Enzyme]-S-sulfanylcysteine. [Enzyme]-cysteine + L-Cysteine <=> [Enzyme]-S-sulfanylcysteine + L-Alanine (R07460, EC 2.8.1.7). Catalysed by cysteine desulfurase: NEA10_08890, NEA10_10640, nifS (NEA10_16900).
Mercaptopyruvate <=> L-Cysteine. L-Cysteine + 2-Oxoglutarate <=> Mercaptopyruvate + Glutamate (R00896, EC 2.6.1.1). Catalysed by aspartate aminotransferase: NEA10_07520.
Phosphoenolpyruvate <=> Pyruvate. Nucleoside triphosphate + Pyruvate <=> NDP + Phosphoenolpyruvate (R02320, EC 2.7.1.40). Catalysed by pyruvate kinase: pyk.
Oxaloacetate <=> L-Aspartate. L-Aspartate + H2O + Oxygen <=> Oxaloacetate + Ammonia + Hydrogen peroxide (R00357, EC 1.4.3.16). Catalysed by L-aspartate oxidase: nadB.
2-Oxoglutarate <=> Succinyl-CoA. 2-Oxoglutarate + CoA + NAD+ <=> Succinyl-CoA + CO2 + NADH + H+ (R08549, EC 1.2.1.105). Catalysed by dihydrolipoyl dehydrogenase: lpdA.
D-Glutamate <=> D-Glutamine. D-Glutamine + H2O <=> D-Glutamate + Ammonia (R01579, EC 3.5.1.2). Catalysed by phosphoribosylformylglycinamidine synthase subunit PurQ / glutaminase: purQ.
trans,trans-Farnesyl diphosphate <=> Squalene. 2 trans,trans-Farnesyl diphosphate + NADPH + H+ <=> Squalene + 2 Diphosphate + NADP+ (R06223, EC 2.5.1.21). Catalysed by farnesyl-diphosphate farnesyltransferase: NEA10_17180.
(S)-3-Hydroxyisobutyrate <=> (S)-Methylmalonate semialdehyde. (S)-3-Hydroxyisobutyrate + NAD+ <=> (S)-Methylmalonate semialdehyde + NADH + H+ (R05066, EC 1.1.1.31). Catalysed by 3-hydroxyisobutyrate dehydrogenase: NEA10_14280.
(S)-Methylmalonate semialdehyde <=> Methylmalonate. (S)-Methylmalonate semialdehyde + NAD+ + H2O <=> Methylmalonate + NADH + H+ (R03869, EC 1.2.1.3). Catalysed by aldehyde dehydrogenase (NAD+): NEA10_16760.
Phenylpyruvate <=> 2-Hydroxyphenylacetate. Phenylpyruvate + Oxygen <=> 2-Hydroxyphenylacetate + CO2 (R01372, EC 1.13.11.27). Catalysed by 4-hydroxyphenylpyruvate dioxygenase: hppD.
2-Phenylacetamide <=> Phenylacetic acid. 2-Phenylacetamide + H2O <=> Phenylacetic acid + Ammonia (R02540, EC 3.5.1.4). Catalysed by amidase: NEA10_15105.
Mandelonitrile <=> Prunasin. Prunasin + H2O <=> Mandelonitrile + D-Glucose (R02558, EC 3.2.1.21). Catalysed by beta-glucosidase: NEA10_14620.
Prunasin <=> Amygdalin. Prunasin + D-Glucose <=> Amygdalin + H2O (R02985, EC 3.2.1.21). Catalysed by beta-glucosidase: NEA10_14620.
Quercetin <=> Isoquercitrin. Isoquercitrin + H2O <=> Quercetin + beta-D-Glucose (R13065, EC 3.2.1.21). Catalysed by beta-glucosidase: NEA10_14620.
Itaconate <=> Itaconyl-CoA. ATP + Itaconate + CoA <=> ADP + Orthophosphate + Itaconyl-CoA (R02404, EC 6.2.1.5). Catalysed by succinyl-CoA synthetase alpha subunit: NEA10_15995; succinyl-CoA synthetase beta subunit: NEA10_16000.
D-Fructose 6-phosphate <=> D-Fructose 1,6-bisphosphate. Diphosphate + D-Fructose 6-phosphate <=> Orthophosphate + D-Fructose 1,6-bisphosphate (R00764, EC 2.7.1.90). Catalysed by ATP-dependent phosphofructokinase / diphosphate-dependent phosphofructokinase: NEA10_00385, NEA10_04750.
D-Ribulose 5-phosphate <=> D-Ribulose. ATP + D-Ribulose <=> ADP + D-Ribulose 5-phosphate (R01526, EC 2.7.1.47). Catalysed by D-ribulokinase: NEA10_01430.
GTP <=> Guanosine 3'-diphosphate 5'-triphosphate. ATP + GTP <=> AMP + Guanosine 3'-diphosphate 5'-triphosphate (R00429, EC 2.7.6.5). Catalysed by GTP diphosphokinase / guanosine-3',5'-bis(diphosphate) 3'-diphosphatase: NEA10_19015.
Guanosine 3'-diphosphate 5'-triphosphate <=> Guanosine 3',5'-bis(diphosphate). Guanosine 3'-diphosphate 5'-triphosphate + H2O <=> Guanosine 3',5'-bis(diphosphate) + Orthophosphate (R03409, EC 3.6.1.11, 3.6.1.40). Catalysed by exopolyphosphatase / guanosine-5'-triphosphate,3'-diphosphate pyrophosphatase: NEA10_01045.
Guanosine 3',5'-bis(diphosphate) <=> GDP. Guanosine 3',5'-bis(diphosphate) + H2O <=> GDP + Diphosphate (R00336, EC 3.1.7.2). Catalysed by GTP diphosphokinase / guanosine-3',5'-bis(diphosphate) 3'-diphosphatase: NEA10_19015.
GDP <=> GTP. GTP + Pyruvate <=> GDP + Phosphoenolpyruvate (R00430, EC 2.7.1.40). Catalysed by pyruvate kinase: pyk.
GTP <=> 3',5'-Cyclic GMP. GTP <=> 3',5'-Cyclic GMP + Diphosphate (R00434, EC 4.6.1.1). Catalysed by adenylate cyclase: NEA10_00250, NEA10_08425, NEA10_11075, NEA10_13970, NEA10_16030, NEA10_16085.
Xanthosine 5'-phosphate <=> Xanthosine. Xanthosine 5'-phosphate + H2O <=> Xanthosine + Orthophosphate (R02719, EC 3.1.3.5). Catalysed by 5'/3'-nucleotidase: surE.
dGTP <=> dGMP. dGTP + H2O <=> dGMP + Diphosphate (R01855, EC 3.6.1.-). Catalysed by XTP/dITP diphosphohydrolase: rdgB (NEA10_00195).
Deoxyguanosine <=> dGMP. dGMP + H2O <=> Deoxyguanosine + Orthophosphate (R01968, EC 3.1.3.5). Catalysed by 5'/3'-nucleotidase: surE.
Tetrahydrofolate <=> 10-Formyltetrahydrofolate. 10-Formyltetrahydrofolate + H2O <=> Formate + Tetrahydrofolate (R00944, EC 3.5.1.10). Catalysed by formyltetrahydrofolate deformylase: purU (NEA10_02095).
Folinic acid <=> 5,10-Methenyltetrahydrofolate. ATP + Folinic acid + H+ <=> ADP + Orthophosphate + 5,10-Methenyltetrahydrofolate (R02301, EC 6.3.3.2). Catalysed by 5-formyltetrahydrofolate cyclo-ligase: NEA10_02445.
Tetrahydrofolate <=> 10-Formyltetrahydrofolate. L-Methionyl-tRNA + 10-Formyltetrahydrofolate <=> Tetrahydrofolate + N-Formylmethionyl-tRNA (R03940, EC 2.1.2.9). Catalysed by methionyl-tRNA formyltransferase: fmt (NEA10_06345).
Tetrahydrofolate <=> 5,10-Methenyltetrahydrofolate. 5'-Phosphoribosylglycinamide + 5,10-Methenyltetrahydrofolate + H2O <=> 5'-Phosphoribosyl-N-formylglycinamide + Tetrahydrofolate (R04326, EC 2.1.2.2). Catalysed by phosphoribosylglycinamide formyltransferase 1: purN.
L-Methionine <=> Methanethiol. O-Acetyl-L-homoserine + Methanethiol <=> L-Methionine + Acetate (R00651, EC 2.5.1.49). Catalysed by O-acetylhomoserine (thiol)-lyase: NEA10_08905.
Sulfate <=> Adenylyl sulfate. ADP + Sulfate <=> Orthophosphate + Adenylyl sulfate (R00530, EC 2.7.7.5). Catalysed by sulfate adenylyltransferase (ADP) / ATP adenylyltransferase: NEA10_02480.
Adenylyl sulfate <=> P1,P4-Bis(5'-adenosyl)tetraphosphate. Adenylyl sulfate + ATP <=> Sulfate + P1,P4-Bis(5'-adenosyl)tetraphosphate (R01618, EC 2.7.7.53). Catalysed by sulfate adenylyltransferase (ADP) / ATP adenylyltransferase: NEA10_02480.
Adenosine <=> Adenine. Adenosine + Orthophosphate <=> Adenine + alpha-D-Ribose 1-phosphate (R01561, EC 2.4.2.1). Catalysed by purine-nucleoside/S-methyl-5'-thioadenosine phosphorylase / adenosine deaminase: pgeF.
AMP <=> Adenine. AMP + Diphosphate <=> Adenine + 5-Phospho-alpha-D-ribose 1-diphosphate (R00190, EC 2.4.2.7). Catalysed by adenine phosphoribosyltransferase: NEA10_06370.
P1,P4-Bis(5'-adenosyl)tetraphosphate <=> ADP. ADP + ATP <=> Orthophosphate + P1,P4-Bis(5'-adenosyl)tetraphosphate (R00126, EC 2.7.7.53). Catalysed by sulfate adenylyltransferase (ADP) / ATP adenylyltransferase: NEA10_02480.
ATP <=> 3',5'-Cyclic AMP. ATP <=> 3',5'-Cyclic AMP + Diphosphate (R00089, EC 4.6.1.1). Catalysed by adenylate cyclase: NEA10_00250, NEA10_08425, NEA10_11075, NEA10_13970, NEA10_16030, NEA10_16085.
3',5'-Cyclic AMP <=> AMP. 3',5'-Cyclic AMP + H2O <=> AMP (R00191, EC 3.1.4.53). Catalysed by 3',5'-cyclic-AMP phosphodiesterase: NEA10_11860.
dATP <=> dADP. dATP + Pyruvate <=> dADP + Phosphoenolpyruvate (R01138, EC 2.7.1.40). Catalysed by pyruvate kinase: pyk.
dADP <=> dAMP. ATP + dAMP <=> ADP + dADP (R01547, EC 2.7.4.3). Catalysed by adenylate kinase: NEA10_03880, NEA10_09390.
dAMP <=> Deoxyadenosine. dAMP + H2O <=> Deoxyadenosine + Orthophosphate (R02088, EC 3.1.3.5). Catalysed by 5'/3'-nucleotidase: surE.
Cob(I)yrinate a,c diamide <=> Adenosyl cobyrinate a,c diamide. Cob(I)yrinate a,c diamide + ATP <=> Adenosyl cobyrinate a,c diamide + Triphosphate (R05220, EC 2.5.1.17). Catalysed by cob(I)alamin adenosyltransferase: NEA10_01605.
Phytyl diphosphate <=> Geranylgeranyl diphosphate. Geranylgeranyl diphosphate + 3 H+ + 3 NADPH <=> Phytyl diphosphate + 3 NADP+ (R02063, EC 1.3.1.83). Catalysed by geranylgeranyl diphosphate/geranylgeranyl-bacteriochlorophyllide a reductase: chlP (NEA10_16600).
1-(5'-Phosphoribosyl)-5-amino-4-imidazolecarboxamide <=> 5-Amino-4-imidazolecarboxyamide. 1-(5'-Phosphoribosyl)-5-amino-4-imidazolecarboxamide + Diphosphate <=> 5-Amino-4-imidazolecarboxyamide + 5-Phospho-alpha-D-ribose 1-diphosphate (R04378, EC 2.4.2.7). Catalysed by adenine phosphoribosyltransferase: NEA10_06370.
Dimethylallyl diphosphate <=> tRNA containing 6-isopentenyladenosine. Dimethylallyl diphosphate + tRNA adenine <=> Diphosphate + tRNA containing 6-isopentenyladenosine (R01122, EC 2.5.1.75). Catalysed by tRNA dimethylallyltransferase: miaA (NEA10_09685).
3-Methyl-2-oxobutanoic acid <=> L-Valine. L-Valine + Pyruvate <=> 3-Methyl-2-oxobutanoic acid + L-Alanine (R01215, EC 2.6.1.66). Catalysed by valine--pyruvate aminotransferase: NEA10_00840.
2-Oxobutanoate <=> Propanoyl-CoA. 2-Oxobutanoate + CoA <=> Propanoyl-CoA + Formate (R06987, EC 2.3.1.54). Catalysed by formate C-acetyltransferase: pflB.
D-Fructose <=> D-Fructose 6-phosphate. ATP + D-Fructose <=> ADP + D-Fructose 6-phosphate (R00760, EC 2.7.1.4). Catalysed by fructokinase: NEA10_10460.
D-Fructose 1-phosphate <=> Glycerone phosphate. D-Fructose 1-phosphate <=> Glycerone phosphate + D-Glyceraldehyde (R02568, EC 4.1.2.13). Catalysed by fructose-bisphosphate aldolase, class II: fba.
beta-D-Glucose <=> beta-D-Glucose 6-phosphate. ATP + beta-D-Glucose <=> ADP + beta-D-Glucose 6-phosphate (R01600, EC 2.7.1.2). Catalysed by glucokinase: NEA10_11205; glucokinase: NEA10_03700.
CMP <=> Cytidine. CMP + H2O <=> Cytidine + Orthophosphate (R00511, EC 3.1.3.5). Catalysed by 5'/3'-nucleotidase: surE.
CDP <=> CMP. ATP + CMP <=> ADP + CDP (R00512, EC 2.7.4.25). Catalysed by pantoate ligase / CMP/dCMP kinase: NEA10_08755.
dCTP <=> dUTP. dCTP + H2O <=> dUTP + Ammonia (R02325, EC 3.5.4.13). Catalysed by dCTP deaminase: dcd (NEA10_09385).
dUDP <=> dUMP. ATP + dUMP <=> ADP + dUDP (R02098, EC 2.7.4.9). Catalysed by dTMP kinase: tmk.
L-Serine <=> 5,10-Methylenetetrahydromethanopterin. L-Serine + 5,6,7,8-Tetrahydromethanopterin <=> 5,10-Methylenetetrahydromethanopterin + Glycine + H2O (R09099, EC 2.1.2.1). Catalysed by glycine hydroxymethyltransferase: NEA10_10415.
Uroporphyrinogen I <=> Coproporphyrinogen I. Uroporphyrinogen I <=> Coproporphyrinogen I + 4 CO2 (R04972, EC 4.1.1.37). Catalysed by uroporphyrinogen decarboxylase: hemE.
Protoporphyrin <=> Magnesium protoporphyrin. ATP + Protoporphyrin + Magnesium cation + H2O <=> ADP + Orthophosphate + Magnesium protoporphyrin + 2 H+ (R03877, EC 6.6.1.1). Catalysed by magnesium chelatase subunit H: NEA10_09140; magnesium chelatase subunit D: bchD (NEA10_16610); magnesium chelatase subunit I: bchI (NEA10_00390).
Magnesium protoporphyrin <=> Magnesium protoporphyrin monomethyl ester. S-Adenosyl-L-methionine + Magnesium protoporphyrin <=> S-Adenosyl-L-homocysteine + Magnesium protoporphyrin monomethyl ester (R04237, EC 2.1.1.11). Catalysed by magnesium-protoporphyrin O-methyltransferase: bchM (NEA10_12720).
Links NADPH + Magnesium protoporphyrin monomethyl ester and NADP+ + Divinylprotochlorophyllide. Magnesium protoporphyrin monomethyl ester + 3 NADPH + 3 H+ + 3 Oxygen <=> Divinylprotochlorophyllide + 3 NADP+ + 5 H2O (R10068, EC 1.14.13.81). Catalysed by magnesium-protoporphyrin IX monomethyl ester (oxidative) cyclase: acsF (NEA10_06635), acsF (NEA10_13910).
Protochlorophyllide <=> Chlorophyllide. Chlorophyllide + NADP+ <=> Protochlorophyllide + NADPH + H+ (R03845, EC 1.3.1.33). Catalysed by protochlorophyllide reductase: NEA10_08360.
Chlorophyllide <=> Chlorophyll a. Chlorophyllide + Phytyl diphosphate <=> Chlorophyll a + Diphosphate (R06284, EC 2.5.1.62). Catalysed by chlorophyll/bacteriochlorophyll a synthase: chlG (NEA10_08275).
Protochlorophyllide <=> Chlorophyllide. Chlorophyllide + Oxidized ferredoxin + 2 ADP + 2 Orthophosphate <=> Protochlorophyllide + Reduced ferredoxin + 2 ATP + 2 H2O (R06282, EC 1.3.7.7). Catalysed by light-independent protochlorophyllide reductase subunit L: bchL (NEA10_08345); light-independent protochlorophyllide reductase subunit N: NEA10_08355; light-independent protochlorophyllide reductase subunit B: bchB (NEA10_09615).
Divinylprotochlorophyllide <=> Protochlorophyllide. Protochlorophyllide + 2 Oxidized ferredoxin <=> Divinylprotochlorophyllide + 2 Reduced ferredoxin + 2 H+ (R11519, EC 1.3.7.13). Catalysed by 3,8-divinyl protochlorophyllide a 8-vinyl-reductase (ferredoxin): NEA10_14725.
Heme <=> Heme O. Heme + H2O + trans,trans-Farnesyl diphosphate <=> Heme O + Diphosphate (R07411, EC 2.5.1.141). Catalysed by heme o synthase: NEA10_05210.
Heme O <=> Heme A. Heme O + H2O + 2 Acceptor <=> Heme A + 2 Reduced acceptor (R07412, EC 1.17.99.9). Catalysed by heme a synthase: NEA10_05215.
Heme <=> Biliverdin. Heme + 6 Reduced ferredoxin + 3 Oxygen + 6 H+ <=> Biliverdin + Fe2+ + CO + 6 Oxidized ferredoxin + 3 H2O (R11579, EC 1.14.15.20). Catalysed by heme oxygenase (biliverdin-producing, ferredoxin): NEA10_02470, NEA10_10725.
Hydroxyproline <=> L-1-Pyrroline-3-hydroxy-5-carboxylate. Hydroxyproline + NAD+ <=> L-1-Pyrroline-3-hydroxy-5-carboxylate + NADH + H+ (R03291, EC 1.5.1.2). Catalysed by pyrroline-5-carboxylate reductase: proC.
Hydroxyproline <=> L-1-Pyrroline-3-hydroxy-5-carboxylate. Hydroxyproline + NADP+ <=> L-1-Pyrroline-3-hydroxy-5-carboxylate + NADPH + H+ (R03293, EC 1.5.1.2). Catalysed by pyrroline-5-carboxylate reductase: proC.
alpha-D-Ribose 1-phosphate <=> D-Ribose 5-phosphate (R01057, EC 5.4.2.2). Catalysed by phosphoglucomutase: NEA10_05925.
UMP <=> Uridine. UMP + H2O <=> Uridine + Orthophosphate (R00963, EC 3.1.3.5). Catalysed by 5'/3'-nucleotidase: surE.
UMP <=> Uracil. UMP + Diphosphate <=> Uracil + 5-Phospho-alpha-D-ribose 1-diphosphate (R00966, EC 2.4.2.9). Catalysed by uracil phosphoribosyltransferase: upp (NEA10_09500); pyrimidine operon attenuation protein / uracil phosphoribosyltransferase: pyrR (NEA10_14045).
Thiamin diphosphate <=> Thiamin monophosphate. Thiamin diphosphate + H2O <=> Thiamin monophosphate + Orthophosphate (R00615, EC 3.6.1.-). Catalysed by ribosome biogenesis GTPase / thiamine phosphate phosphatase: rsgA.
Thiamin diphosphate <=> Thiamin triphosphate. Thiamin diphosphate + ADP <=> Thiamin triphosphate + AMP (R11319, EC 2.7.4.3). Catalysed by adenylate kinase: NEA10_03880, NEA10_09390.
Inositol 1-phosphate <=> myo-Inositol. Inositol 1-phosphate + H2O <=> myo-Inositol + Orthophosphate (R01185, EC 3.1.3.25). Catalysed by myo-inositol-1(or 4)-monophosphatase: NEA10_00775.
Links Ubiquinol and Ubiquinone. 2 Ubiquinol + Oxygen + 4 H+ <=> 2 Ubiquinone + 2 H2O + 4 H+ (R11325, EC 7.1.1.7). Catalysed by cytochrome bd ubiquinol oxidase subunit I: NEA10_00545; cytochrome bd ubiquinol oxidase subunit II: cydB (NEA10_00540).
L-Aspartate 4-semialdehyde <=> L-Homocysteine. Hydrogen sulfide + L-Aspartate 4-semialdehyde + 2 Reduced ferredoxin + 2 H+ <=> L-Homocysteine + H2O + 2 Oxidized ferredoxin (R12505, EC 2.8.1.16). Catalysed by L-aspartate semialdehyde sulfurtransferase: NEA10_12555; L-aspartate semialdehyde sulfurtransferase ferredoxin: NEA10_13950.
meso-2,6-Diaminoheptanedioate <=> UDP-N-acetylmuramoyl-L-alanyl-gamma-D-glutamyl-meso-2,6-diaminopimelate. ATP + UDP-N-acetylmuramoyl-L-alanyl-D-glutamate + meso-2,6-Diaminoheptanedioate <=> ADP + Orthophosphate + UDP-N-acetylmuramoyl-L-alanyl-gamma-D-glutamyl-meso-2,6-diaminopimelate (R02788, EC 6.3.2.13). Catalysed by UDP-N-acetylmuramoyl-L-alanyl-D-glutamate--2,6-diaminopimelate ligase: NEA10_00425.
UDP-N-acetylmuramoyl-L-alanyl-gamma-D-glutamyl-meso-2,6-diaminopimelate <=> UDP-N-acetylmuramoyl-L-alanyl-D-glutamyl-6-carboxy-L-lysyl-D-alanyl-D-alanine. ATP + UDP-N-acetylmuramoyl-L-alanyl-gamma-D-glutamyl-meso-2,6-diaminopimelate + D-Alanyl-D-alanine <=> ADP + Orthophosphate + UDP-N-acetylmuramoyl-L-alanyl-D-glutamyl-6-carboxy-L-lysyl-D-alanyl-D-alanine (R04617, EC 6.3.2.10). Catalysed by UDP-N-acetylmuramoyl-tripeptide--D-alanyl-D-alanine ligase: NEA10_19590.
UDP-N-acetylmuramoyl-L-alanyl-D-glutamyl-6-carboxy-L-lysyl-D-alanyl-D-alanine <=> Undecaprenyl-diphospho-N-acetylmuramoyl-L-alanyl-D-glutamyl-meso-2,6-diaminopimeloyl-D-alanyl-D-alanine. UDP-N-acetylmuramoyl-L-alanyl-D-glutamyl-6-carboxy-L-lysyl-D-alanyl-D-alanine + di-trans,poly-cis-Undecaprenyl phosphate <=> UMP + Undecaprenyl-diphospho-N-acetylmuramoyl-L-alanyl-D-glutamyl-meso-2,6-diaminopimeloyl-D-alanyl-D-alanine (R05630, EC 2.7.8.13). Catalysed by phospho-N-acetylmuramoyl-pentapeptide-transferase: mraY (NEA10_00570).
Undecaprenyl-diphospho-N-acetylmuramoyl-L-alanyl-D-glutamyl-meso-2,6-diaminopimeloyl-D-alanyl-D-alanine <=> Undecaprenyl-diphospho-N-acetylmuramoyl-(N-acetylglucosamine)-L-alanyl-D-glutamyl-meso-2,6-diaminopimeloyl-D-alanyl-D-alanine. Undecaprenyl-diphospho-N-acetylmuramoyl-L-alanyl-D-glutamyl-meso-2,6-diaminopimeloyl-D-alanyl-D-alanine + UDP-N-acetyl-alpha-D-glucosamine <=> Undecaprenyl-diphospho-N-acetylmuramoyl-(N-acetylglucosamine)-L-alanyl-D-glutamyl-meso-2,6-diaminopimeloyl-D-alanyl-D-alanine + UDP (R05032, EC 2.4.1.227). Catalysed by UDP-N-acetylglucosamine--N-acetylmuramyl-(pentapeptide) pyrophosphoryl-undecaprenol N-acetylglucosamine transferase: murG (NEA10_00635).
Sucrose <=> D-Glucose + D-Fructose. Sucrose + H2O <=> D-Fructose + D-Glucose (R00801, EC 3.2.1.20). Catalysed by alpha-glucosidase: NEA10_08835.
alpha,alpha-Trehalose <=> D-Glucose. alpha,alpha-Trehalose + H2O <=> 2 D-Glucose (R00010, EC 3.2.1.28). Catalysed by alpha,alpha-trehalase: NEA10_12510.
UDP-glucose <=> Sucrose. UDP-glucose + D-Fructose <=> UDP + Sucrose (R00806, EC 2.4.1.13). Catalysed by sucrose synthase: NEA10_04190.
Cellobiose <=> D-Glucose. Cellobiose + H2O <=> 2 D-Glucose (R00306, EC 3.2.1.21). Catalysed by beta-glucosidase: NEA10_14620.
Cellodextrin <=> Cellobiose. Cellodextrin + (n-2) H2O <=> (n-2) D-Glucose + Cellobiose (R02887, EC 3.2.1.21). Catalysed by beta-glucosidase: NEA10_14620.
beta-D-Glucoside <=> D-Glucose. beta-D-Glucoside + H2O <=> D-Glucose + ROH (R03527, EC 3.2.1.21). Catalysed by beta-glucosidase: NEA10_14620.
D-Glucuronolactone <=> D-Glucarate. D-Glucuronolactone + NAD+ + 2 H2O <=> D-Glucarate + NADH + H+ (R02957, EC 1.2.1.3). Catalysed by aldehyde dehydrogenase (NAD+): NEA10_16760.
Indole-3-acetaldehyde <=> Indole-3-acetate. Indole-3-acetaldehyde + NAD+ + H2O <=> Indole-3-acetate + NADH + H+ (R02678, EC 1.2.1.3). Catalysed by aldehyde dehydrogenase (NAD+): NEA10_16760.
(Indol-3-yl)acetamide <=> Indole-3-acetate. (Indol-3-yl)acetamide + H2O <=> Indole-3-acetate + Ammonia (R03096, EC 3.5.1.4). Catalysed by amidase: NEA10_15105.
Nicotinate D-ribonucleotide <=> Nicotinate. Nicotinate D-ribonucleotide + Diphosphate + ADP + Orthophosphate <=> Nicotinate + 5-Phospho-alpha-D-ribose 1-diphosphate + ATP + H2O + H+ (R01724, EC 6.3.4.21). Catalysed by nicotinate phosphoribosyltransferase: NEA10_12170.
Nicotinate D-ribonucleotide <=> Nicotinate D-ribonucleoside. Nicotinate D-ribonucleotide + H2O <=> Nicotinate D-ribonucleoside + Orthophosphate (R03346, EC 3.1.3.5). Catalysed by 5'/3'-nucleotidase: surE.
NAD+ <=> NADP+. ATP + NAD+ <=> ADP + NADP+ (R00104, EC 2.7.1.23). Catalysed by NAD+ kinase: NEA10_12295, NEA10_17485.
NAD+ <=> NADP+. NADPH + NAD+ + H+ <=> NADP+ + NADH + H+ (R13176, EC 7.1.1.1). Catalysed by proton-translocating NAD(P)+ transhydrogenase subunit alpha: NEA10_01720, NEA10_01725; proton-translocating NAD(P)+ transhydrogenase subunit beta: NEA10_01730.
dGDP <=> dGTP. dGTP + Pyruvate <=> dGDP + Phosphoenolpyruvate (R01858, EC 2.7.1.40). Catalysed by pyruvate kinase: pyk.
dGDP <=> dGMP. ATP + dGMP <=> ADP + dGDP (R02090, EC 2.7.4.8). Catalysed by guanylate kinase: gmk.
dCDP <=> dCMP. ATP + dCMP <=> ADP + dCDP (R01665, EC 2.7.4.25). Catalysed by pantoate ligase / CMP/dCMP kinase: NEA10_08755.
2-(alpha-D-Mannosyl)-3-phosphoglycerate <=> 2-O-(alpha-D-Mannosyl)-D-glycerate. 2-(alpha-D-Mannosyl)-3-phosphoglycerate + H2O <=> 2-O-(alpha-D-Mannosyl)-D-glycerate + Orthophosphate (R05790, EC 3.1.3.70). Catalysed by mannosyl-3-phosphoglycerate phosphatase: NEA10_13900.
L-Alanine <=> Pyruvate. L-Alanine + NAD+ + H2O <=> Pyruvate + Ammonia + NADH + H+ (R00396, EC 1.4.1.1). Catalysed by alanine dehydrogenase: ald (NEA10_02525).
L-Alanine <=> D-Alanine (R00401, EC 5.1.1.1). Catalysed by alanine racemase: alr (NEA10_12540).
4-Guanidinobutanamide <=> 4-Guanidinobutanoate. 4-Guanidinobutanamide + H2O <=> 4-Guanidinobutanoate + Ammonia (R03180, EC 3.5.1.4). Catalysed by amidase: NEA10_15105.
Indole <=> L-Tryptophan. L-Serine + Indole <=> L-Tryptophan + H2O (R00674, EC 4.2.1.20). Catalysed by tryptophan synthase alpha chain: trpA; tryptophan synthase beta chain: trpB.
Pyridoxal phosphate <=> Pyridoxamine phosphate. Pyridoxamine phosphate + H2O + Oxygen <=> Pyridoxal phosphate + Ammonia + Hydrogen peroxide (R00277, EC 1.4.3.5). Catalysed by pyridoxamine 5'-phosphate oxidase: NEA10_14450.
D-Gluconic acid <=> 6-Phospho-D-gluconate. ATP + D-Gluconic acid <=> ADP + 6-Phospho-D-gluconate (R01737, EC 2.7.1.12). Catalysed by gluconokinase: NEA10_12650.
O-Phospho-L-serine <=> L-Cysteine. O-Phospho-L-serine + Hydrogen sulfide <=> L-Cysteine + Orthophosphate (R07274, EC 2.5.1.47). Catalysed by cysteine synthase: cysK, NEA10_08850.
Thiamine <=> 5-(2-Hydroxyethyl)-4-methylthiazole + 4-Amino-5-hydroxymethyl-2-methylpyrimidine. Thiamine + H2O <=> 4-Amino-5-hydroxymethyl-2-methylpyrimidine + 5-(2-Hydroxyethyl)-4-methylthiazole + H+ (R02133, EC 3.5.99.2). Catalysed by thiaminase (transcriptional activator TenA): NEA10_12930.
N-Formyl-4-amino-5-aminomethyl-2-methylpyrimidine <=> 4-Amino-5-aminomethyl-2-methylpyrimidine. N-Formyl-4-amino-5-aminomethyl-2-methylpyrimidine + H2O <=> 4-Amino-5-aminomethyl-2-methylpyrimidine + Formate (R11313, EC 3.5.1.-). Catalysed by formylaminopyrimidine deformylase / aminopyrimidine aminohydrolase: NEA10_01450.
4-Amino-5-aminomethyl-2-methylpyrimidine <=> 4-Amino-5-hydroxymethyl-2-methylpyrimidine. 4-Amino-5-aminomethyl-2-methylpyrimidine + H2O <=> 4-Amino-5-hydroxymethyl-2-methylpyrimidine + Ammonia (R09993, EC 3.5.99.2, 3.5.99.-). Catalysed by thiaminase (transcriptional activator TenA): NEA10_12930; formylaminopyrimidine deformylase / aminopyrimidine aminohydrolase: NEA10_01450.
Thymidine <=> dTMP. dTMP + H2O <=> Thymidine + Orthophosphate (R01569, EC 3.1.3.5). Catalysed by 5'/3'-nucleotidase: surE.
